AGORA2 Staphylococcus aureus M0999: Glycerophospholipid metabolism (part 2 of 2)
Organism: Staphylococcus aureus M0999
160 reactions and 22 genes.

- CDP-1,2-diisotetradecanoylglycerol (12-methyl-tridecanoyl, iso-C14) + Glycerol 3-phosphate → CMP + proton + Phosphatidylglycerophosphate (12-methyltridecanoyl, iso-C14) in the cytosol. isotetradecanoyl-CDPdiacylglycerolsn-glycerol-3-phosphate 3-phosphatidyltransferase (EC 2.7.8.5), encoded by U3Y_RS10010. MetaNetX MNXR28718.
- Glycerol 3-phosphate + proton + fa3coa,Iso-C15:0 CoA Isopentadecanoyl-CoA → 1-isopentadecanoyl-sn-glycerol 3-phosphate (13-methyl-tetradecanoyl, iso-C15) + Coenzyme A in the cytosol. isopentadecanoyl-glycerol-3-phosphate O-acyltransferase (EC 2.3.1.15), encoded by U3Y_RS10360 and U3Y_RS09735. MetaNetX MNXR28665.
- 1-isopentadecanoyl-sn-glycerol 3-phosphate (13-methyl-tetradecanoyl, iso-C15) + fa3coa,Iso-C15:0 CoA Isopentadecanoyl-CoA → Coenzyme A + proton + 1,2-diisopentadecanoyl-sn-glycerol 3-phosphate (13-methyl-tetradecanoyl, iso-C15) in the cytosol. isopentadecanoyl-1-acylglycerol-3-phosphate O-acyltransferase (EC 2.3.1.51), encoded by U3Y_RS12170. MetaNetX MNXR28674.
- CTP + proton + 1,2-diisopentadecanoyl-sn-glycerol 3-phosphate (13-methyl-tetradecanoyl, iso-C15) → CDP-1,2-diisopentadecanoylglycerol (13-methyl-tetradecanoyl, iso-C15) + Diphosphate in the cytosol. isopentadecanoyl-phosphatidate cytidylyltransferase (EC 2.7.7.41), encoded by U3Y_RS09900. MetaNetX MNXR80504.
- CDP-1,2-diisopentadecanoylglycerol (13-methyl-tetradecanoyl, iso-C15) + Glycerol 3-phosphate → CMP + proton + Phosphatidylglycerophosphate (13-methyltetradecanoyl, iso-C15) in the cytosol. isopentadecanoyl-CDPdiacylglycerolsn-glycerol-3-phosphate 3-phosphatidyltransferase (EC 2.7.8.5), encoded by U3Y_RS10010. MetaNetX MNXR28719.
- Glycerol 3-phosphate + proton + fa6coa,Iso-C16:0 CoA Isohexadecanoyl-CoA → 1-isohexadecanoyl-sn-glycerol 3-phosphate (14-methyl-pentadecanoyl, iso-C16) + Coenzyme A in the cytosol. isohexadecanoyl-glycerol-3-phosphate O-acyltransferase (EC 2.3.1.15), encoded by U3Y_RS10360 and U3Y_RS09735. MetaNetX MNXR28667.
- 1-isohexadecanoyl-sn-glycerol 3-phosphate (14-methyl-pentadecanoyl, iso-C16) + fa6coa,Iso-C16:0 CoA Isohexadecanoyl-CoA → Coenzyme A + proton + 1,2-diisohexadecanoyl-sn-glycerol 3-phosphate (14-methyl-pentadecanoyl, iso-C16) in the cytosol. isohexadecanoyl-1-acylglycerol-3-phosphate O-acyltransferase (EC 2.3.1.51), encoded by U3Y_RS12170. MetaNetX MNXR28676.
- CTP + proton + 1,2-diisohexadecanoyl-sn-glycerol 3-phosphate (14-methyl-pentadecanoyl, iso-C16) → CDP-1,2-diisohexadecanoylglycerol (14-methyl-pentadecanoyl, iso-C16) + Diphosphate in the cytosol. isohexadecanoyl-phosphatidate cytidylyltransferase (EC 2.7.7.41), encoded by U3Y_RS09900. MetaNetX MNXR80506.
- CDP-1,2-diisohexadecanoylglycerol (14-methyl-pentadecanoyl, iso-C16) + Glycerol 3-phosphate → CMP + proton + Phosphatidylglycerophosphate (14-methylpentadecanoyl, iso-C16) in the cytosol. isohexadecanoyl-CDPdiacylglycerolsn-glycerol-3-phosphate 3-phosphatidyltransferase (EC 2.7.8.5), encoded by U3Y_RS10010. MetaNetX MNXR28721.
- Glycerol 3-phosphate + fa11coa, Iso-C17:0 CoA Isoheptadecanoyl-CoA → 1-isoheptadecanoyl-sn-glycerol 3-phosphate (15-methyl-hexadecanoyl, iso-C17) + Coenzyme A in the cytosol. isoheptadecanoyl-glycerol-3-phosphate O-acyltransferase (EC 2.3.1.15), encoded by U3Y_RS09735 and U3Y_RS10360. MetaNetX MNXR28662.
- 1-isoheptadecanoyl-sn-glycerol 3-phosphate (15-methyl-hexadecanoyl, iso-C17) + fa11coa, Iso-C17:0 CoA Isoheptadecanoyl-CoA → Coenzyme A + 1,2-diisoheptadecanoyl-sn-glycerol 3-phosphate (15-methyl-hexadecanoyl, iso-C17) in the cytosol. isoheptadecanoyl-1-acylglycerol-3-phosphate O-acyltransferase (EC 2.3.1.51), encoded by U3Y_RS12170. MetaNetX MNXR28672.
- CTP + proton + 1,2-diisoheptadecanoyl-sn-glycerol 3-phosphate (15-methyl-hexadecanoyl, iso-C17) → CDP-1,2-diisoheptadecanoylglycerol (15-methyl-hexadecanoyl, iso-C17) + Diphosphate in the cytosol. isoheptadecanoyl-phosphatidate cytidylyltransferase (EC 2.7.7.41), encoded by U3Y_RS09900. MetaNetX MNXR80501.
- CDP-1,2-diisoheptadecanoylglycerol (15-methyl-hexadecanoyl, iso-C17) + Glycerol 3-phosphate → CMP + proton + Phosphatidylglycerophosphate (15-methyl-hexadecanoyl, iso-C17) in the cytosol. isoheptadecanoyl-CDPdiacylglycerolsn-glycerol-3-phosphate 3-phosphatidyltransferase (EC 2.7.8.5), encoded by U3Y_RS10010. MetaNetX MNXR28716.
- Water + Phosphatidylglycerophosphate (15-methyl-hexadecanoyl, iso-C17) → Phosphatidylglycerol (15-methyl-hexadecanoyl, iso-C17) + hydrogenphosphate in the cytosol. isoheptadecanoyl-Phosphatidylglycerophosphate phosphohydrolase (EC 3.1.3.27), no gene assigned. MetaNetX MNXR28722.
- CDP-1,2-diisoheptadecanoylglycerol (15-methyl-hexadecanoyl, iso-C17) + L-serine → CMP + proton + Phosphatidylserine (15-methyl-hexadecanoyl, iso-C17) in the cytosol. isoheptadecanoyl-CDPdiacylglycerol-serine O-phosphatidyltransferase (EC 2.7.8.8), no gene assigned. MetaNetX MNXR28683.
- proton + Phosphatidylserine (15-methyl-hexadecanoyl, iso-C17) → Carbon dioxide + Phosphatidylethanolamine (15-methyl-hexadecanoyl, iso-C17) in the cytosol. isoheptadecanoyl-phosphatidylserine decarboxylase (EC 4.1.1.65), no gene assigned. MetaNetX MNXR28689.
- Water + 1,2-diisoheptadecanoyl-sn-glycerol 3-phosphate (15-methyl-hexadecanoyl, iso-C17) → 1,2-Diisoheptadecanoyl-sn-glycerol + hydrogenphosphate in the cytosol. isoheptadecanoyl-phosphatidic acid phosphatase (EC 3.1.3.4), no gene assigned. MetaNetX MNXR28695.
- 1,2-Diisoheptadecanoyl-sn-glycerol + ATP → ADP + proton + 1,2-diisoheptadecanoyl-sn-glycerol 3-phosphate (15-methyl-hexadecanoyl, iso-C17) in the cytosol. isoheptadecanoyl-Diacylglycerol kinase (EC 2.7.1.107), encoded by U3Y_RS11405. MetaNetX MNXR28710.
- CTP + Glycerol 3-phosphate + proton → CDPglycerol + Diphosphate in the cytosol. glycerol-3-phosphate cytidylyltransferase (EC 2.7.7.39), encoded by U3Y_RS06955. MetaNetX MNXR99874.
- Glycerol 3-phosphate + Nicotinamide adenine dinucleotide ⇌ Dihydroxyacetone phosphate + proton + Nicotinamide adenine dinucleotide - reduced in the cytosol. Glycerol-3-Phosphate Dehydrogenase (NAD) (EC 1.1.1.94), encoded by U3Y_RS10940. MetaNetX MNXR2438.
- Dihydroxyacetone phosphate + Water → glycerone + hydrogenphosphate in the cytosol. Alkaline Phosphatase (EC 3.1.3.1), encoded by U3Y_RS16770. MetaNetX MNXR662.
- Glycerol 3-phosphate + Nicotinamide adenine dinucleotide phosphate → Dihydroxyacetone phosphate + proton + Nicotinamide adenine dinucleotide phosphate - reduced in the cytosol. glycerol-3-phosphate dehydrogenase (NADP) (EC 1.1.1.94), encoded by U3Y_RS10940. Rhea 11099; KEGG R00844; MetaNetX MNXR99877.
- Glycerol 3-phosphate + Ubiquinone-8 → Dihydroxyacetone phosphate + Ubiquinol-8 in the cytosol. glycerol-3-phosphate dehydrogenase (ubiquinone-8) (EC 1.1.99.5), encoded by U3Y_RS10095. MetaNetX MNXR69074.
- Glycerol 3-phosphate + Menaquinone 8 → Dihydroxyacetone phosphate + Menaquinol 8 in the cytosol. glycerol-3-phosphate dehydrogenase (menaquinone-8) (EC 1.1.99.5), encoded by U3Y_RS10095. MetaNetX MNXR26706.
- 2-Demethylmenaquinone 8 + Glycerol 3-phosphate → 2-Demethylmenaquinol 8 + Dihydroxyacetone phosphate in the cytosol. glycerol-3-phosphate dehydrogenase (demethylmenaquinone-8) (EC 1.1.99.5), encoded by U3Y_RS10095. MetaNetX MNXR69075.
- Flavin adenine dinucleotide oxidized + Glycerol 3-phosphate → Dihydroxyacetone phosphate + Flavin adenine dinucleotide reduced in the cytosol. glycerol 3 phosphate dehydrogenase FAD irreversible, encoded by U3Y_RS10095.
- CDP-1,2-dioctadecanoylglycerol + L-serine → CMP + proton + phosphatidylserine (dioctadecanoyl, n-C18:0) in the cytosol. Phosphatidylserine syntase (n-C18:0) (EC 2.7.8.8), no gene assigned. MetaNetX MNXR69817.
- proton + phosphatidylserine (dioctadecanoyl, n-C18:0) → Carbon dioxide + phosphatidylethanolamine (dioctadecanoyl, n-C18:0) in the cytosol. Phosphatidylserine decarboxylase (n-C18:0) (EC 4.1.1.65), no gene assigned. MetaNetX MNXR69806.
- 1,2-Dianteisopentadecanoyl-sn-glycerol + UDPglucose ⇌ proton + Monoglucosyl-1,2 dianteisopentadecanoylglycerol + UDP in the cytosol. anteisopentadecanoyl-UDP-glucosyltransferase (monoglucosyl), encoded by U3Y_RS08685. MetaNetX MNXR80532.
- Monoglucosyl-1,2 dianteisopentadecanoylglycerol + UDPglucose ⇌ Diglucosyl-1,2 dianteisopentadecanoylglycerol + proton + UDP in the cytosol. anteisopentadecanoyl-UDP-glucosyltransferase (diglucosyl), encoded by U3Y_RS08685. MetaNetX MNXR80523.
- ATP + Coenzyme A + Pimelate → AMP + Pimeloyl-CoA + Diphosphate in the cytosol. 6-carboxyhexanoate-CoA ligase (EC 6.2.1.14), no gene assigned. MetaNetX MNXR1141.
- 1,2-Diacyl-sn-glycerol (didodecanoyl, n-C12:0) + ATP → ADP + proton + 1,2-didodecanoyl-sn-glycerol 3-phosphate in the cytosol. diacylglycerol kinase (n-C12:0) (EC 2.7.1.107), encoded by U3Y_RS11405. MetaNetX MNXR94179.
- 1,2-Diacyl-sn-glycerol (ditetradecanoyl, n-C14:0) + ATP → ADP + proton + 1,2-ditetradecanoyl-sn-glycerol 3-phosphate in the cytosol. diacylglycerol kinase (n-C14:0) (EC 2.7.1.107), encoded by U3Y_RS11405. MetaNetX MNXR94180.
- 1,2-Diacyl-sn-glycerol (ditetradec-7-enoyl, n-C14:1) + ATP → ADP + proton + 1,2-ditetradec-7-enoyl-sn-glycerol 3-phosphate in the cytosol. diacylglycerol kinase (n-C14:1) (EC 2.7.1.107), encoded by U3Y_RS11405. MetaNetX MNXR94181.
- 1,2-Diacyl-sn-glycerol (dihexadecanoyl, n-C16:0) + ATP → ADP + proton + 1,2-dihexadecanoyl-sn-glycerol 3-phosphate in the cytosol. diacylglycerol kinase (n-C16:0) (EC 2.7.1.107), encoded by U3Y_RS11405. MetaNetX MNXR82117.
- 1,2-Diacyl-sn-glycerol (dihexadec-9-enoyl, n-C16:1) + ATP → ADP + proton + 1,2-dihexadec-9-enoyl-sn-glycerol 3-phosphate in the cytosol. diacylglycerol kinase (n-C16:1) (EC 2.7.1.107), encoded by U3Y_RS11405. MetaNetX MNXR94182.
- 1,2-Diacyl-sn-glycerol (dioctadec-11-enoyl, n-C18:1) + ATP → ADP + proton + 1,2-dioctadec-11-enoyl-sn-glycerol 3-phosphate in the cytosol. diacylglycerol kinase (n-C18:1) (EC 2.7.1.107), encoded by U3Y_RS11405. MetaNetX MNXR94184.
- sn-Glycero-3-phosphocholine + Water → Choline + Glycerol 3-phosphate + proton in the cytosol. Glycerophosphodiester Phosphodiesterase (Glycerophosphocholine) (EC 3.1.4.2, 3.1.4.46), encoded by (U3Y_RS17365 or U3Y_RS09185) or (U3Y_RS12140 or U3Y_RS08405 or U3Y_RS04905). Rhea 16064; KEGG R01030; MetaNetX MNXR100410.
- 1,2-Dianteisopentadecanoyl-sn-glycerol + ATP → ADP + proton + 1,2-dianteisopentadecanoyl-sn-glycerol 3-phosphate (12-methyl-tetradecanoyl, anteiso-C15) in the cytosol. anteisopentadecanoyl-Diacylglycerol kinase (EC 2.7.1.107), encoded by U3Y_RS11405. MetaNetX MNXR28714.
- 1,2-Diisohexadecanoyl-sn-glycerol + ATP → ADP + proton + 1,2-diisohexadecanoyl-sn-glycerol 3-phosphate (14-methyl-pentadecanoyl, iso-C16) in the cytosol. isohexadecanoyl-Diacylglycerol kinase (EC 2.7.1.107), encoded by U3Y_RS11405. MetaNetX MNXR28715.
- 1,2-Diisopentadecanoyl-sn-glycerol + ATP → ADP + proton + 1,2-diisopentadecanoyl-sn-glycerol 3-phosphate (13-methyl-tetradecanoyl, iso-C15) in the cytosol. isopentadecanoyl-Diacylglycerol kinase (EC 2.7.1.107), encoded by U3Y_RS11405. MetaNetX MNXR28713.
- 1,2-Diisotetradecanoyl-sn-glycerol + ATP → ADP + proton + 1,2-diisotetradecanoyl-sn-glycerol 3-phosphate (12-methyl-tridecanoyl, iso-C14) in the cytosol. isotetradecanoyl-Diacylglycerol kinase (EC 2.7.1.107), encoded by U3Y_RS11405. MetaNetX MNXR28712.
- 1-Acyl-sn-glycero-3-phosphoethanolamine (n-C12:0) + Water → laurate + sn-Glycero-3-phosphoethanolamine + proton in the cytosol. Lysophospholipase L1 (2-acylglycerophosphoethanolamine, n-C12:0) (EC 3.1.1.5), encoded by U3Y_RS12350 or U3Y_RS10100. MetaNetX MNXR94194.
- sn-Glycero-3-phosphoethanolamine + Water → Ethanolamine + Glycerol 3-phosphate + proton in the cytosol. Glycerophosphodiester phosphodiesterase (Glycerophosphoethanolamine) (EC 3.1.4.46), encoded by (U3Y_RS17365 or U3Y_RS09185) or (U3Y_RS12140 or U3Y_RS04905 or U3Y_RS08405). MetaNetX MNXR2803.
- 1-Acyl-sn-glycero-3-phosphoethanolamine (n-C14:0) + Water → sn-Glycero-3-phosphoethanolamine + proton + tetradecanoate (n-C14:0) in the cytosol. Lysophospholipase L1 (2-acylglycerophosphoethanolamine, n-C14:0) (EC 3.1.1.5), encoded by U3Y_RS10100 or U3Y_RS12350. MetaNetX MNXR3277.
- 1-Acyl-sn-glycero-3-phosphoethanolamine (n-C14:1) + Water → sn-Glycero-3-phosphoethanolamine + proton + tetradecenoate (n-C14:1) in the cytosol. Lysophospholipase L1 (2-acylglycerophosphoethanolamine, n-C14:1) (EC 3.1.1.5), encoded by U3Y_RS10100 or U3Y_RS12350. MetaNetX MNXR94195.
- 1-Acyl-sn-glycero-3-phosphoethanolamine (n-C16:0) + Water → sn-Glycero-3-phosphoethanolamine + proton + Hexadecanoate (n-C16:0) in the cytosol. Lysophospholipase L1 (2-acylglycerophosphoethanolamine, n-C16:0) (EC 3.1.1.5), encoded by U3Y_RS12350 or U3Y_RS10100. MetaNetX MNXR3279.
- 1-Acyl-sn-glycero-3-phosphoethanolamine (n-C16:1) + Water → sn-Glycero-3-phosphoethanolamine + proton + Hexadecenoate (n-C16:1) in the cytosol. Lysophospholipase L1 (2-acylglycerophosphoethanolamine, n-C16:1) (EC 3.1.1.5), encoded by U3Y_RS12350 or U3Y_RS10100. MetaNetX MNXR94196.
- 1-Acyl-sn-glycero-3-phosphoethanolamine (n-C18:0) + Water → sn-Glycero-3-phosphoethanolamine + proton + octadecanoate (n-C18:0) in the cytosol. Lysophospholipase L1 (2-acylglycerophosphoethanolamine, n-C18:0) (EC 3.1.1.5), encoded by U3Y_RS10100 or U3Y_RS12350. MetaNetX MNXR80382.
- 1-Acyl-sn-glycero-3-phosphoethanolamine (n-C18:1) + Water → sn-Glycero-3-phosphoethanolamine + proton + octadecenoate (n-C18:1) in the cytosol. Lysophospholipase L1 (2-acylglycerophosphoethanolamine, n-C18:1) (EC 3.1.1.5), encoded by U3Y_RS12350 or U3Y_RS10100. MetaNetX MNXR80383.
- 1-Acyl-sn-glycero-3-phosphoglycerol (n-C12:0) + Water → laurate + Glycerophosphoglycerol + proton in the cytosol. Lysophospholipase L1 (2-acylglycerophosphoglycerol, n-C12:0) (EC 3.1.1.5), encoded by U3Y_RS12350 or U3Y_RS10100. MetaNetX MNXR94197.
- Glycerophosphoglycerol + Water → Glycerol 3-phosphate + Glycerol + proton in the cytosol. Glycerophosphodiester phosphodiesterase (Glycerophosphoglycerol) (EC 3.1.4.46), encoded by (U3Y_RS17365 or U3Y_RS09185) or (U3Y_RS12140 or U3Y_RS08405 or U3Y_RS04905). MetaNetX MNXR69183.
- 1-Acyl-sn-glycero-3-phosphoglycerol (n-C14:0) + Water → Glycerophosphoglycerol + proton + tetradecanoate (n-C14:0) in the cytosol. Lysophospholipase L1 (2-acylglycerophosphoglycerol, n-C14:0) (EC 3.1.1.5), encoded by U3Y_RS10100 or U3Y_RS12350. MetaNetX MNXR94198.
- 1-Acyl-sn-glycero-3-phosphoglycerol (n-C14:1) + Water → Glycerophosphoglycerol + proton + tetradecenoate (n-C14:1) in the cytosol. Lysophospholipase L1 (2-acylglycerophosphoglycerol, n-C14:1) (EC 3.1.1.5), encoded by U3Y_RS10100 or U3Y_RS12350. MetaNetX MNXR94199.
- 1-Acyl-sn-glycero-3-phosphoglycerol (n-C16:0) + Water → Glycerophosphoglycerol + proton + Hexadecanoate (n-C16:0) in the cytosol. Lysophospholipase L1 (2-acylglycerophosphoglycerol, n-C16:0) (EC 3.1.1.5), encoded by U3Y_RS10100 or U3Y_RS12350. MetaNetX MNXR94200.
- 1-Acyl-sn-glycero-3-phosphoglycerol (n-C16:1) + Water → Glycerophosphoglycerol + proton + Hexadecenoate (n-C16:1) in the cytosol. Lysophospholipase L1 (2-acylglycerophosphoglycerol, n-C16:1) (EC 3.1.1.5), encoded by U3Y_RS12350 or U3Y_RS10100. MetaNetX MNXR94201.
- 1-Acyl-sn-glycero-3-phosphoglycerol (n-C18:0) + Water → Glycerophosphoglycerol + proton + octadecanoate (n-C18:0) in the cytosol. Lysophospholipase L1 (2-acylglycerophosphoglycerol, n-C18:0) (EC 3.1.1.5), encoded by U3Y_RS10100 or U3Y_RS12350. MetaNetX MNXR94202.
- 1-Acyl-sn-glycero-3-phosphoglycerol (n-C18:1) + Water → Glycerophosphoglycerol + proton + octadecenoate (n-C18:1) in the cytosol. Lysophospholipase L1 (2-acylglycerophosphoglycerol, n-C18:1) (EC 3.1.1.5), encoded by U3Y_RS10100 or U3Y_RS12350. MetaNetX MNXR69346.
- 2-dodecanoyl-sn-glycerol 3-phosphate + Water → laurate + Glycerol 3-phosphate + 2 proton in the cytosol. Lysophospholipase L2 (2-acylglycerophosphotidate, n-C12:0) (EC 3.1.1.5), encoded by U3Y_RS10100 or U3Y_RS12350. MetaNetX MNXR69347.
- 2-tetradecanoyl-sn-glycerol 3-phosphate + Water → Glycerol 3-phosphate + 2 proton + tetradecanoate (n-C14:0) in the cytosol. Lysophospholipase L2 (2-acylglycerophosphotidate, n-C14:0) (EC 3.1.1.5), encoded by U3Y_RS12350 or U3Y_RS10100. MetaNetX MNXR69348.
- 2-tetradec-7-enoyl-sn-glycerol 3-phosphate + Water → Glycerol 3-phosphate + 2 proton + tetradecenoate (n-C14:1) in the cytosol. Lysophospholipase L2 (2-acylglycerophosphotidate, n-C14:1) (EC 3.1.1.5), encoded by U3Y_RS12350 or U3Y_RS10100. MetaNetX MNXR69349.
- 2-hexadecanoyl-sn-glycerol 3-phosphate + Water → Glycerol 3-phosphate + 2 proton + Hexadecanoate (n-C16:0) in the cytosol. Lysophospholipase L2 (2-acylglycerophosphotidate, n-C16:0) (EC 3.1.1.5), encoded by U3Y_RS12350 or U3Y_RS10100. MetaNetX MNXR83224.
- 2-hexadec-9-enoyl-sn-glycerol 3-phosphate + Water → Glycerol 3-phosphate + 2 proton + Hexadecenoate (n-C16:1) in the cytosol. Lysophospholipase L2 (2-acylglycerophosphotidate, n-C16:1) (EC 3.1.1.5), encoded by U3Y_RS10100 or U3Y_RS12350. MetaNetX MNXR80385.
- 2-octadecanoyl-sn-glycerol 3-phosphate + Water → Glycerol 3-phosphate + 2 proton + octadecanoate (n-C18:0) in the cytosol. Lysophospholipase L2 (2-acylglycerophosphotidate, n-C18:0) (EC 3.1.1.5), encoded by U3Y_RS12350 or U3Y_RS10100. MetaNetX MNXR83225.
- 2-octadec-11-enoyl-sn-glycerol 3-phosphate + Water → Glycerol 3-phosphate + 2 proton + octadecenoate (n-C18:1) in the cytosol. Lysophospholipase L2 (2-acylglycerophosphotidate, n-C18:1) (EC 3.1.1.5), encoded by U3Y_RS12350 or U3Y_RS10100. MetaNetX MNXR69352.
- 2-Acyl-sn-glycero-3-phosphoethanolamine (n-C12:0) + Water → laurate + sn-Glycero-3-phosphoethanolamine + proton in the cytosol. Lysophospholipase L2 (2-acylglycerophosphoethanolamine, n-C12:0) (EC 3.1.1.5), encoded by U3Y_RS10100 or U3Y_RS12350. MetaNetX MNXR94217.
- 2-Acyl-sn-glycero-3-phosphoethanolamine (n-C14:0) + Water → sn-Glycero-3-phosphoethanolamine + proton + tetradecanoate (n-C14:0) in the cytosol. Lysophospholipase L2 (2-acylglycerophosphoethanolamine, n-C14:0) (EC 3.1.1.5), encoded by U3Y_RS12350 or U3Y_RS10100. MetaNetX MNXR3312.
- 2-Acyl-sn-glycero-3-phosphoethanolamine (n-C14:1) + Water → sn-Glycero-3-phosphoethanolamine + proton + tetradecenoate (n-C14:1) in the cytosol. Lysophospholipase L2 (2-acylglycerophosphoethanolamine, n-C14:1) (EC 3.1.1.5), encoded by U3Y_RS10100 or U3Y_RS12350. MetaNetX MNXR94218.
- 2-Acyl-sn-glycero-3-phosphoethanolamine (n-C16:0) + Water → sn-Glycero-3-phosphoethanolamine + proton + Hexadecanoate (n-C16:0) in the cytosol. Lysophospholipase L2 (2-acylglycerophosphoethanolamine, n-C16:0) (EC 3.1.1.5), encoded by U3Y_RS12350 or U3Y_RS10100. MetaNetX MNXR69370.
- 2-Acyl-sn-glycero-3-phosphoethanolamine (n-C16:1) + Water → sn-Glycero-3-phosphoethanolamine + proton + Hexadecenoate (n-C16:1) in the cytosol. Lysophospholipase L2 (2-acylglycerophosphoethanolamine, n-C16:1) (EC 3.1.1.5), encoded by U3Y_RS10100 or U3Y_RS12350. MetaNetX MNXR94219.
- 2-Acyl-sn-glycero-3-phosphoethanolamine (n-C18:0) + Water → sn-Glycero-3-phosphoethanolamine + proton + octadecanoate (n-C18:0) in the cytosol. Lysophospholipase L2 (2-acylglycerophosphoethanolamine, n-C18:0) (EC 3.1.1.5), encoded by U3Y_RS12350 or U3Y_RS10100. MetaNetX MNXR69371.
- 2-Acyl-sn-glycero-3-phosphoethanolamine (n-C18:1) + Water → sn-Glycero-3-phosphoethanolamine + proton + octadecenoate (n-C18:1) in the cytosol. Lysophospholipase L2 (2-acylglycerophosphoethanolamine, n-C18:1) (EC 3.1.1.5), encoded by U3Y_RS10100 or U3Y_RS12350. MetaNetX MNXR94220.
- 2-Acyl-sn-glycero-3-phosphoglycerol (n-C12:0) + Water → laurate + Glycerophosphoglycerol + proton in the cytosol. Lysophospholipase L2 (2-acylglycerophosphoglycerol, n-C12:0) (EC 3.1.1.5), encoded by U3Y_RS10100 or U3Y_RS12350. MetaNetX MNXR94221.
- 2-Acyl-sn-glycero-3-phosphoglycerol (n-C14:0) + Water → Glycerophosphoglycerol + proton + tetradecanoate (n-C14:0) in the cytosol. Lysophospholipase L2 (2-acylglycerophosphoglycerol, n-C14:0) (EC 3.1.1.5), encoded by U3Y_RS12350 or U3Y_RS10100. MetaNetX MNXR94222.
- 2-Acyl-sn-glycero-3-phosphoglycerol (n-C14:1) + Water → Glycerophosphoglycerol + proton + tetradecenoate (n-C14:1) in the cytosol. Lysophospholipase L2 (2-acylglycerophosphoglycerol, n-C14:1) (EC 3.1.1.5), encoded by U3Y_RS10100 or U3Y_RS12350. MetaNetX MNXR94223.
- 2-Acyl-sn-glycero-3-phosphoglycerol (n-C16:0) + Water → Glycerophosphoglycerol + proton + Hexadecanoate (n-C16:0) in the cytosol. Lysophospholipase L2 (2-acylglycerophosphoglycerol, n-C16:0) (EC 3.1.1.5), encoded by U3Y_RS12350 or U3Y_RS10100. MetaNetX MNXR94224.
- 2-Acyl-sn-glycero-3-phosphoglycerol (n-C16:1) + Water → Glycerophosphoglycerol + proton + Hexadecenoate (n-C16:1) in the cytosol. Lysophospholipase L2 (2-acylglycerophosphoglycerol, n-C16:1) (EC 3.1.1.5), encoded by U3Y_RS12350 or U3Y_RS10100. MetaNetX MNXR94225.
- 2-Acyl-sn-glycero-3-phosphoglycerol (n-C18:0) + Water → Glycerophosphoglycerol + proton + octadecanoate (n-C18:0) in the cytosol. Lysophospholipase L2 (2-acylglycerophosphoglycerol, n-C18:0) (EC 3.1.1.5), encoded by U3Y_RS10100 or U3Y_RS12350. MetaNetX MNXR94226.
- 2-Acyl-sn-glycero-3-phosphoglycerol (n-C18:1) + Water → Glycerophosphoglycerol + proton + octadecenoate (n-C18:1) in the cytosol. Lysophospholipase L2 (2-acylglycerophosphoglycerol, n-C18:1) (EC 3.1.1.5), encoded by U3Y_RS10100 or U3Y_RS12350. MetaNetX MNXR94227.